CMP phosphorylation in an organism or community that the file does not name
Subsystem of C_acetobutylicum (DriesClose/Validation-PaRMMoSaHN), a genome-scale metabolic model of an organism or community that the file does not name. It holds 14 reactions and 3 genes.

- ATP + 2'-Deoxy-5-hydroxymethylcytidine-5'-diphosphate ⇌ ADP + 2'-Deoxy-5-hydroxymethylcytidine-5'-triphosphate in the cytosol. ATP:2'-deoxy-5-hydroxymethylcytidine-5'-diphosphate phosphotransferase (EC 2.7.4.6), encoded by BCPNCO_15880.
- ATP + UDP ⇌ ADP + UTP in the cytosol. ATP:UDP phosphotransferase (EC 2.7.4.6), encoded by BCPNCO_15880.
- ATP + GDP ⇌ ADP + GTP in the cytosol. ATP:GDP phosphotransferase (EC 2.7.4.6), encoded by BCPNCO_15880.
- ATP + NDP ⇌ ADP + NTP in the cytosol. ATP:nucleoside-diphosphate phosphotransferase (EC 2.7.4.6), encoded by BCPNCO_15880.
- H+ + ATP + CMP → ADP + CDP in the cytosol. ATP:CMP phosphotransferase (EC 2.7.4.22, 2.7.4.14, 2.7.4.5), encoded by BCPNCO_09240 or BCPNCO_09525.
- ATP + CDP ⇌ ADP + CTP in the cytosol. ATP:CDP phosphotransferase (EC 2.7.4.6), encoded by BCPNCO_15880.
- ATP + IDP ⇌ ADP + ITP in the cytosol. ATP:IDP phosphotransferase (EC 2.7.4.6), encoded by BCPNCO_15880.
- ATP + dADP ⇌ ADP + dATP in the cytosol. ATP:dADP phosphotransferase (EC 2.7.4.6), encoded by BCPNCO_15880.
- H+ + ATP + dCMP ⇌ ADP + dCDP in the cytosol. ATP:dCMP phosphotransferase (EC 2.7.4.22, 2.7.4.14, 2.7.4.5), encoded by BCPNCO_09240 or BCPNCO_09525.
- ATP + dCDP ⇌ ADP + dCTP in the cytosol. ATP:dCDP phosphotransferase (EC 2.7.4.6), encoded by BCPNCO_15880.
- ATP + dGDP ⇌ ADP + dGTP in the cytosol. ATP:dGDP phosphotransferase (EC 2.7.4.6), encoded by BCPNCO_15880.
- ATP + dTDP ⇌ ADP + TTP in the cytosol. ATP:dTDP phosphotransferase (EC 2.7.4.6), encoded by BCPNCO_15880.
- ATP + dUDP ⇌ ADP + dUTP in the cytosol. ATP:dUDP phosphotransferase (EC 2.7.4.6), encoded by BCPNCO_15880.
- ATP + dIDP ⇌ ADP + dITP in the cytosol. ATP:dIDP phosphotransferase (EC 2.7.4.6), encoded by BCPNCO_15880.

Genes: BCPNCO_15880, BCPNCO_09240, BCPNCO_09525